One subsystem of 16bestgem Phytophthora infestans, a genome-scale metabolic model of Phytophthora infestans: 6 reactions and 12 genes.

1. L-Arginine amidinohydrolase
   H2O + L-arginine ⇌ urea + L-ornithine  (cytosol)
   Genes: (PITG_04857T0) or (PITG_04851T0 and PITG_22069T0) or (PITG_08237T0)

2. Ornithine--oxo-glutarate aminotransferase
   L-ornithine + 2-oxoglutarate ⇌ L-glutamate + L-glutamate-5-semialdehyde  (cytosol)
   Genes: (PITG_12053T0) or (PITG_09271T0)

3. ATP:L-glutamate 5-phosphotransferase
   L-glutamate + ATP → γ-L-glutamyl 5-phosphate + ADP  (cytosol)
   Genes: (PITG_12161T0) or (PITG_22313T0 and PITG_02973T0 and PITG_12161T0 and PITG_05832T0) or (PITG_22313T0 and PITG_02973T0 and PITG_05832T0) or (PITG_11935T0)

4. L-Glutamate-5-semialdehyde:NADP+ 5-oxidoreductase (phosphorylationg)
   γ-L-glutamyl 5-phosphate + NADPH + H+ → L-glutamate-5-semialdehyde + phosphate + NADP+  (cytosol)
   Genes: (PITG_12161T0) or (PITG_22313T0 and PITG_02973T0 and PITG_12161T0 and PITG_05832T0) or (PITG_22313T0 and PITG_02973T0 and PITG_05832T0) or (PITG_11935T0)

5. L-glutamate 5-semialdehyde dehydratase (spontaneous)
   H+ + H2O + (S)-1-pyrroline-5-carboxylate ⇌ L-glutamate-5-semialdehyde  (cytosol)

6. RXN-14903
   L-proline + an electron-transfer quinone → an electron-transfer quinol + H+ + (S)-1-pyrroline-5-carboxylate  (cytosol)
   Genes: PITG_01761T0

Subsystem: L-Ndelta-acetylornithine biosynthesis